Serinicoccus-marinus (paromita98/RECONSTRUCTION-OF-GENOME-SCALE-METABOLIC-MODEL): 2-methylcitrate cycle I
Organism: Serinicoccus marinus
8 reactions and 6 genes.

reaction | equation | compartment | EC | gene rule | PMID
rxn00289_c0: (2S,3R)-3-hydroxybutane-1,2,3-tricarboxylate pyruvate-lyase (succinate-forming) | Methylisocitrate <=> Pyruvate + Succinate | cytosol | 4.1.3.30 | NZ_CP043808_1_68846_69664 | -
rxn09402_c0: methyisocitrate lyase, mitochondrial | 2-Methylcitrate <=> Pyruvate + Succinate | cytosol | 4.1.3.30 | NZ_CP043808_1_68846_69664 | -
rxn00674_c0: Propanoate:CoA ligase (AMP-forming) | ATP + CoA + Propionate => PPi + H+ + AMP + Propionyl-CoA | cytosol | 6.2.1.17 | NZ_CP043808_1_2086131_2084245 or NZ_CP043808_1_3177678_3175936 | -
rxn00679_c0: propanoyl-CoA:oxaloacetate C-propanoyltransferase (thioester-hydrolysing, 1-carboxyethyl-forming) | H2O + Oxaloacetate + Propionyl-CoA => H+ + CoA + 2-Methylcitrate | cytosol | 2.3.3.5, 4.1.3.31 | NZ_CP043808_1_69723_70835 | -
rxn03060_c0: 2-Hydroxybutane-1,2,3-tricarboxylate hydro-lyase | 2-Methylcitrate <=> H2O + cis-2-Methylaconitate | cytosol | 4.2.1.79 | NZ_CP043808_1_67293_68699 | -
rxn03061_c0: (2S,3R)-3-Hydroxybutane-1,2,3-tricarboxylate hydro-lyase | Methylisocitrate <=> H2O + cis-2-Methylaconitate | cytosol | 4.2.1.99 | NZ_CP043808_1_1453681_1456494 | -
rxn00986_c0: ATP:propanoate adenylyltransferase | ATP + Propionate => PPi + Propionyladenylate | cytosol | 6.2.1.17 | NZ_CP043808_1_2086131_2084245 or NZ_CP043808_1_3177678_3175936 | -
rxn00675_c0: Propionyladenylate:CoA propionyltransferase | CoA + Propionyladenylate => H+ + AMP + Propionyl-CoA | cytosol | 6.2.1.17 | NZ_CP043808_1_2086131_2084245 or NZ_CP043808_1_3177678_3175936 | -